bin42.mdl (vicru93/Community-scale-metabolic-modelling-in-AD): Ubiquinone and other terpenoid-quinone biosynthesis
Organism: an organism or community that the file does not name
13 reactions and 9 genes.
The model file names no subsystems; reactions are grouped by the subsystem or pathway that their identifiers have in BiGG, VMH, KEGG or MetaCyc, so a group may be only a fragment of its pathway.

1. L-Tyrosine:2-oxoglutarate aminotransferase (rxn00527_c0), EC 2.6.1.5, 2.6.1.57, 2.6.1.1, 2.6.1.9
   2-Oxoglutarate + L-Tyrosine ⇌ L-Glutamate + p-hydroxyphenylpyruvate  (cytosol)
   Genes: (bin42.fa_assembly.RAST.CDS.1338 and bin42.fa_assembly.RAST.CDS.893 and bin42.fa_assembly.RAST.CDS.893_mRNA and bin42.fa_assembly.RAST.CDS.1941 and bin42.fa_assembly.RAST.CDS.1941_mRNA) or bin42.fa_assembly.RAST.CDS.1338 or (bin42.fa_assembly.RAST.CDS.1208_mRNA and bin42.fa_assembly.RAST.CDS.1208)

2. rxn03397_c0, EC 2.1.1.201
   2-Octaprenyl-6-methoxy-1,4-benzoquinone + S-Adenosyl-L-methionine → 2-Octaprenyl-3-methyl-6-methoxy-1,4-benzoquinone + S-Adenosyl-homocysteine + H+  (cytosol)

3. 2-Octaprenyl-3-methyl-6-methoxy-1,4-benzoquinone ,NADPH2:oxygen oxidoreductase (rxn04139_c0), EC 1.14.13.-
   NADPH + O2 + H+ + 2-Octaprenyl-3-methyl-6-methoxy-1,4-benzoquinone → H2O + NADP + 2-Octaprenyl-3-methyl-5-hydroxy-6-methoxy-1,4-benzoquinone  (cytosol)

4. 3-demethylubiquinone-9 3-o-methyltransferase (rxn11946_c0), EC 2.1.1.64
   2-Octaprenyl-3-methyl-5-hydroxy-6-methoxy-1,4-benzoquinone + S-Adenosyl-L-methionine → S-Adenosyl-homocysteine + H+ + Ubiquinone-8  (cytosol)

5. chorismate pyruvate-lyase (4-hydroxybenzoate-forming) (rxn00966_c0), EC 4.1.3.40
   Chorismate → 4-Hydroxybenzoate + Pyruvate  (cytosol)

6. all-trans-octaprenyl-diphosphate:4-hydroxybenzoate 3-octaprenyltransferase (rxn03893_c0), EC 2.5.1.-, 2.5.1.39
   4-Hydroxybenzoate + Farnesylfarnesylgeraniol → 3-Octaprenyl-4-hydroxybenzoate + PPi + H+  (cytosol)

7. 3-octaprenyl-4-hydroxybenzoate carboxy-lyase (rxn03393_c0), EC 4.1.1.-
   H+ + 3-Octaprenyl-4-hydroxybenzoate → CO2 + 2-Octaprenylphenol  (cytosol)

8. Chorismate hydroxymutase (rxn01258_c0), EC 5.4.4.2, 5.4.99.6
   Chorismate → Isochorismate  (cytosol)

9. 2-succinyl-5-enolpyruvyl-6-hydroxy-3-cyclohexene-1-carboxylate synthase (rxn11702_c0), EC 2.2.1.9
   Isochorismate + 2-Oxoglutarate + H+ → CO2 + 2-Succinyl-5-enolpyruvyl-6-hydroxy-3-cyclohexene-1-carboxylate  (cytosol)

10. 2-succinyl-6-hydroxy-2,4-cyclohexadiene-1-carboxylate synthase (rxn11703_c0), EC 4.2.99.20
   2-Succinyl-5-enolpyruvyl-6-hydroxy-3-cyclohexene-1-carboxylate → Pyruvate + SHCHC  (cytosol)

11. (1R,6R)-6-hydroxy-2-succinylcyclohexa-2,4-diene-1-carboxylate hydrolyase (2-succinylbenzoate-forming) (rxn02832_c0), EC 4.2.1.113
   SHCHC → H2O + Succinylbenzoate  (cytosol)
   Genes: bin42.fa_assembly.RAST.CDS.2865_mRNA and bin42.fa_assembly.RAST.CDS.2865

12. O-Succinylbenzoate:CoA ligase (AMP-forming) (rxn02831_c0), EC 6.2.1.26
   ATP + CoA + Succinylbenzoate → PPi + AMP + H+ + Succinylbenzoyl-CoA  (cytosol)

13. S-adenosyl-L-methionine:3-(all-trans-octaprenyl)benzene-1,2-diol 2-O-methyltransferase (rxn03395_c0), EC 2.1.1.222
   S-Adenosyl-L-methionine + 2-Octaprenyl-6-hydroxyphenol → S-Adenosyl-homocysteine + H+ + 2-Octaprenyl-6-methoxyphenol  (cytosol)